One subsystem of SRR9274583.asm1 (Gibbons-Lab/2021_microbiome_course_data), a genome-scale metabolic model of an organism or community that the file does not name: 4 reactions and 1 gene.
The model file names no subsystems; reactions are grouped by the subsystem or pathway that their identifiers have in BiGG, VMH, KEGG or MetaCyc, so a group may be only a fragment of its pathway.

1. 2-[hydroxy(phenyl)methyl]-succinyl-CoA dehydrogenase
   (Hydroxymethylphenyl)succinyl-CoA + NAD+ ⇌ H+ + NADH + O-Succinylbenzoyl-CoA  (cytosol)
   Genes: k141_55_21

2. Benzoylsuccinyl-CoA thiolase
   CoA + 4 H+ + O-Succinylbenzoyl-CoA ⇌ Benzoyl-CoA + Succinyl-CoA  (cytosol)

3. Succinyl:benzoate CoA transferase
   Benzoate + 4 H+ + Succinyl-CoA ⇌ Benzoyl-CoA + Succinate  (cytosol)

4. 4-hydroxybenzaldehyde dehydrogenase, EC 1.2.1.28, 1.2.1.64
   4-Hydroxybenzaldehyde + H2O + NAD+ ⇌ 4-Hydroxybenzoate + 2 H+ + NADH  (cytosol)

Subsystem: Aromatic Compound degradation